A KEGG organism pathway
Organism: Cutibacterium acnes KCOM 1861 (= ChDC B594) (Prokaryotes > Bacteria > Actinomycetota > Cutibacterium)
Projected from a reference pathway through KEGG orthologs, so not all of it need apply to this organism.

## Genes
  RN83_00310: beta-glucuronidase [K01195; EC 3.2.1.31]
  RN83_00745: glycosyl hydrolase [K12373; EC 3.2.1.52]
  RN83_09405: glycosyl hydrolase family 20 [K12373; EC 3.2.1.52]
  RN83_05525: beta-mannosidase [K01192; EC 3.2.1.25]
  RN83_03980: sialidase [K01186; EC 3.2.1.18]
  RN83_03985: sialidase [K01186; EC 3.2.1.18]
  RN83_08260: sialidase [K01186; EC 3.2.1.18]
  RN83_03935: carbohydrate-binding protein [K01197; EC 3.2.1.35]

The pathway described above: Lysosome - Cutibacterium acnes KCOM 1861 (= ChDC B594)
KEGG pathway cacn04142
Class: Cellular Processes > Transport and catabolism
